Biotin metabolism in Streptomyces leeuwenhoekii
Subsystem of KBase model GCF_001013905.1, a genome-scale metabolic model of Streptomyces leeuwenhoekii. It holds 3 reactions and 3 genes.
The model file names no subsystems; reactions are grouped by the subsystem or pathway that their identifiers have in BiGG, VMH, KEGG or MetaCyc, so a group may be only a fragment of its pathway.

1. 6-Carboxyhexanoyl-CoA:L-alanine C-carboxyhexanoyltransferase (decarboxylating), EC 2.3.1.47
   L-Alanine + H+ + Pimeloyl-CoA => CoA + CO2 + 8-Amino-7-oxononanoate  (cytosol)
   Genes: ABM27_RS30355

2. S-Adenosyl-L-methionine:8-amino-7-oxononanoate aminotransferase, EC 2.6.1.62
   S-Adenosyl-L-methionine + 8-Amino-7-oxononanoate <=> 7-8-Diaminononanoate + S-Adenosyl-4-methylthio-2-oxobutanoate  (cytosol)
   Genes: ABM27_RS30345

3. 7,8-Diaminononanoate:carbon-dioxide cyclo-ligase, EC 6.3.3.3
   ATP + CO2 + 7-8-Diaminononanoate => ADP + Phosphate + 3 H+ + Dethiobiotin  (cytosol)
   Genes: ABM27_RS30340

Genes: ABM27_RS30345, ABM27_RS30340, ABM27_RS30355